BPE_RA2 (Devlin-Moyer/macaw): Glutathione metabolism
Organism: an organism or community that the file does not name
9 reactions and 10 genes.

- NADPH + H+ + Glutathione disulfide -> NADP+ + 2 Glutathione in the system. glutathione:NADP+ oxidoreductase (EC 1.8.1.7), encoded by BP2120.
- H2O + Glutathione <-> L-Glutamate + Cys-Gly in the system. glutathione gamma-glutamylaminopeptidase (EC 3.4.19.13), encoded by BP0252 or BP2693 or BP3052 or BP3107.
- H2O + Cys-Gly <-> Glycine + L-Cysteine in the system. L-cysteinylglycine dipeptidase (EC 3.4.11.1, 3.4.11.2, 3.4.11.23, 3.4.13.-), encoded by BP2421 or BP0869.
- ATP + Glycine + gamma-L-Glutamyl-L-cysteine <-> ADP + Orthophosphate + Glutathione in the system. gamma-L-glutamyl-L-cysteine:glycine ligase (ADP-forming) (EC 6.3.2.3), encoded by BP1499.
- Glutathione + L-Amino acid -> Cys-Gly + (5-L-Glutamyl)-L-amino acid in the system. glutathione:L-amino-acid 5-glutamyltransferase (EC 2.3.2.2), encoded by BP0252 or BP2693 or BP3052 or BP3107.
- 2 H2O + ATP + Pidolic acid -> ADP + Orthophosphate + L-Glutamate in the system. 5-oxo-L-proline amidohydrolase (ATP-hydrolysing) (EC 3.5.2.9), encoded by BP1895.
- NADP+ + Isocitrate <-> NADPH + CO2 + 2-Oxoglutarate + H+ in the system. Isocitrate:NADP+ oxidoreductase (decarboxylating) (EC 1.1.1.42), encoded by BP2488.
- H2O + R-S-Glutathione -> L-Glutamate + R-S-Cysteinylglycine in the system. (5-glutamyl)-peptide:amino-acid 5-glutamyltransferase (EC 2.3.2.2), encoded by BP0252 or BP2693 or BP3052 or BP3107.
- H2O + R-S-Cysteinylglycine -> Glycine + S-Substituted L-cysteine in the system. rxn12003 (EC 3.4.11.1, 3.4.11.2, 3.4.11.23, 3.4.13.-), encoded by BP2421 or BP0869.

Genes: BP2120, BP1895, BP2488, BP0252, BP2693, BP3052, BP3107, BP1499, BP2421, BP0869